Histidine metabolism in Ligilactobacillus murinus
Subsystem of Lactobacillus murinus strain KM-1 (Tjmoutinho/Lactobacillus), a genome-scale metabolic model of Ligilactobacillus murinus. It holds 4 reactions and 4 genes.
The model file names no subsystems; reactions are grouped by the subsystem or pathway that their identifiers have in BiGG, VMH, KEGG or MetaCyc, so a group may be only a fragment of its pathway.

1. N-Formyl-L-aspartate amidohydrolase (rxn00376_c), EC 3.5.1.15, 3.5.1.8
   H2O + N-Formyl-L-aspartate ⇌ L-Aspartate + Formate  (cytosol)
   Genes: 1622_._16_._peg_._2041

2. N-Formimino-L-glutamate formiminohydrolase (rxn01639_c), EC 3.5.3.8
   L-Glutamate + Formamide → H2O + N-Formimino-L-glutamate  (cytosol)
   Genes: 1622_._16_._peg_._917

3. 5-Formiminotetrahydrofolate:L-glutamate N-formiminotransferase (rxn01641_c), EC 2.1.2.5
   L-Glutamate + 5-Formiminotetrahydrofolate ⇌ Tetrahydrofolate + N-Formimino-L-glutamate  (cytosol)
   Genes: 1622_._16_._peg_._1361

4. D-erythro-1-(Imidazol-4-yl)glycerol 3-phosphate hydro-lyase (rxn02473_c), EC 4.2.1.19
   D-erythro-imidazol-glycerol-phosphate → H2O + imidazole acetol-phosphate  (cytosol)
   Genes: 1622_._16_._peg_._1889